EMBL GEMs Corynebacterium falsenii 355 CFAL: Galactose metabolism
Organism: Corynebacterium falsenii 355 CFAL
3 reactions and 2 genes.
The model file names no subsystems; reactions are grouped by the subsystem or pathway that their identifiers have in BiGG, VMH, KEGG or MetaCyc, so a group may be only a fragment of its pathway.

1. Galactose 1 phosphate uridylyltransferase (GALT), EC 2.7.7.64
   Alpha-D-Galactose 1-phosphate + H+ + UTP <=> Diphosphate + UDPgalactose  (cytosol)
   Genes: WP_048736791.1 or WP_048736861.1

2. Beta-glucuronidase (tryptophanyl) (GLCAASE3)
   H2O + Tryptophanyl-beta-D-glucuronide => D-Glucuronate + H+ + L-Tryptophan  (cytosol)

3. Glucuronosyltransferase (tryptophanyl) (GLCURT)
   L-Tryptophan + UDP-D-glucuronate <=> UDP + Tryptophanyl-beta-D-glucuronide  (cytosol)